Organism: Saccharomyces cerevisiae
Category: Metabolic

Summary
The biosynthesis of cardiolipin (CL) begins in the endoplasmic reticulum. Glycerone phosphate interacts with an NADPH resulting in the release of NADP and glycerol 3-phosphate. Glycerol 3-phosphate reacts with glycerol-3-phosphate O-acyltransferase resulting in the release of 1-acyl-sn-glycerol 3-phosphate (lysophosphatidic acid or LysoPA). The resulting compound reacts with an acyl-CoA via lysophosphatidate acyltransferase, resulting in the release of a phosphatidic acid (PA or 1,2-diacyl-sn-glycerol 3-phosphate). Phosphatidic acid is transported to the mitochondrial outer membrane. Once in, it gets transported into the mitochondrial inner membrane. The phosphatidic acid reacts with cytidine triphosphate through a phosphatidate cytidyltransferase resulting in the release of a CDP-diacylglycerol (CDP-DG). The resulting compound reacts with a glycerol 3-phosphate through a CDP-diacylglycerol-glycerol-3-phosphate 3-phosphatidyltransferase resulting in the release of cytidine monophosphate and phosphatidylglycerophosphate (PGP). PGP reacts with phosphatidylglycerophosphatase GEP4 resulting in the release of phosphatidylglycerol (PG). PG reacts with a CDP-DG through a cardiolipin synthase resulting in the release of CL and cytidine monophosphate. Cardiolipin remodelling begins with the removal of an acyl chain to form 1-monolysocardiolipin (1-MLCL) via the lipase Cld1p. This is followed by the enzyme Taz1p transferring an acyl chain from a phospholipid (e.g. phosphatidylcholine) to reform cardiolipin.

Reactions and transport
1. Hydrogen Ion + Glycerone phosphate + NADPH => NADP + Glycerol 3-phosphate
2. (2E)-Hexadecenoyl-CoA + Glycerol 3-phosphate => Coenzyme A + 1-palmitoylglycerol 3-phosphate; catalysed by Glycerol-3-phosphate O-acyltransferase (GPT2, SCT1)
3. Palmityl-CoA + 1-palmitoylglycerol 3-phosphate => Coenzyme A + PA(15:0/15:0); catalysed by oleoyl-CoA: lysophosphatidate acyltransferase (LOA1, ALE1, TGL4, SLC1, TGL5)
4. Transport: PA(15:0/15:0) [Mitochondrial Outer Membrane] => PA(15:0/15:0) [Inner Membrane]; transporter: Ups1/Mdm35p heterodimer (UPS1, MDM35)
5. Transport: PA(15:0/15:0) [Endoplasmic Reticulum] => PA(15:0/15:0) [Mitochondrial Outer Membrane]; transporter: ERMES COMPLEX (MMM1, MDM12, MDM10, MDM34)
6. Cytidine triphosphate + Hydrogen Ion + PA(15:0/15:0) => CDP-DG(15:0/15:0) + Pyrophosphate; catalysed by Phosphatidate cytidylyltransferase (CDS1, TAM41); EC 2.7.7.41
7. CDP-DG(15:0/15:0) + Glycerol 3-phosphate => Cytidine monophosphate + PGP(15:0/15:0) + Hydrogen Ion; catalysed by CDP-diacylglycerol--glycerol-3-phosphate 3-phosphatidyltransferase (PGS1); EC 2.7.8.5
8. Water + PGP(15:0/15:0) => PG(15:0/15:0) + Phosphate; catalysed by Phosphatidylglycerophosphatase GEP4, mitochondrial (GEP4); EC 3.1.3.27
9. CDP-DG(18:0/18:1(9Z)) + PG(15:0/15:0) => Cytidine monophosphate + Hydrogen Ion + CL(15:0/15:0/18:0/18:1(9Z)); catalysed by Cardiolipin synthase (CMP-forming) (CRD1); EC 2.7.8.41
10. CL(15:0/15:0/18:0/18:1(9Z)) => CL(15:0/15:0/18:0/18:1(9Z)) (the change is not specified)
11. CL(15:0/15:0/18:0/18:1(9Z)) => 1-MLCL(0:0/15:0/15:0/18:0); catalysed by lipase Cldp1 (CENPK1137D_3078)
12. 1-MLCL(0:0/15:0/15:0/18:0) => 2-MLCL(15:0/15:0/18:0/0:0)
13. 2-MLCL(15:0/15:0/18:0/0:0) => 2-MLCL(15:0/15:0/18:0/0:0) (the change is not specified)
14. 2-MLCL(15:0/15:0/18:0/0:0) => CL(15:0/15:0/18:0/18:1(9Z)); catalysed by transacylase Taz1p (CENPK1137D_1833)

Proteins
Glycerol-3-phosphate O-acyltransferase 2 (GPT2, P36148); Glycerol-3-phosphate O-acyltransferase 1 (SCT1, P32784); acyl-CoA:lyso-phospholipid acyltransferase (ALE1, Q08548); Probable 1-acyl-sn-glycerol-3-phosphate acyltransferase (SLC1, P33333); Lipase 4 (TGL4, P36165); Lysophosphatidic acid:oleoyl-CoA acyltransferase 1 (LOA1, Q06508); Lipase 5 (TGL5, Q12043); CDP-diacylglycerol--glycerol-3-phosphate 3-phosphatidyltransferase (PGS1, P25578); Phosphatidate cytidylyltransferase, mitochondrial (TAM41, P53230); Phosphatidylglycerophosphatase GEP4, mitochondrial (GEP4, P38812); Protein UPS1, mitochondrial (UPS1, Q05776); Mitochondrial distribution and morphology protein 34 (MDM34, P53083); Phosphatidate cytidylyltransferase (CDS1, P38221); Mitochondrial distribution and morphology protein 35 (MDM35, O60200); Maintenance of mitochondrial morphology protein 1 (MMM1, P41800); Mitochondrial distribution and morphology protein 10 (MDM10, P18409); Mitochondrial distribution and morphology protein 12 (MDM12, Q92328); Cardiolipin synthase (CMP-forming) (CRD1, Q07560); lipase Cldp1 (CENPK1137D_3078, N1P9W4); transacylase Taz1p (CENPK1137D_1833, N1NWI7)

Metabolites
(2E)-Hexadecenoyl-CoA; 1-MLCL(0:0/15:0/15:0/18:0); 1-palmitoylglycerol 3-phosphate; 2-MLCL(15:0/15:0/18:0/0:0); CDP-DG(15:0/15:0); CDP-DG(18:0/18:1(9Z)); CL(15:0/15:0/18:0/18:1(9Z)); Coenzyme A; Cytidine monophosphate; Cytidine triphosphate; Glycerol 3-phosphate; Glycerone phosphate; Hydrogen Ion; NADP; NADPH; PA(15:0/15:0); PG(15:0/15:0); PGP(15:0/15:0); Palmityl-CoA; Phosphate; Pyrophosphate; Water

Pathway: Cardiolipin Biosynthesis CL(15:0/15:0/18:0/18:1(9Z)) (SMP0010592, PW011450)